# Methylglyoxal Degradation IV (SMP0532193)

Organism: Eikenella corrodens ATCC 23834
Category: Metabolite Pathway / Metabolic
Propagated by homology from SMP0002090

## Summary
Methylglyoxal, also known as pyruvaldehyde, is a cytotoxic compound derived from pyruvic acid. In E. coli, there are at least eight pathways that are responsible for the detoxification of methylglyoxal. The first reaction in this pathway is the reduction of pyruvaldehyde to (S)-lactaldehyde, along with the cofactor NADH, catalyzed by 2,5-diketo-D-gluconic acid reductase subunits A and B. Following this, (S)-lactaldehyde is dehydrogenated into L-lactic acid by the lactaldehyde dehydrogenase enzyme, also using NAD as a cofactor. Finally, L-lactic acid is converted to pyruvic acid by L-lactate dehydrogenase in a reaction involving the reduction of an electron acceptor. Pyruvic acid is then used in glycolysis and pyruvate dehydrogenase pathways.